1283.78 (emmamglass/ProbioticsAndWomensHealth): Xylene degradation
Organism: Staphylococcus haemolyticus
7 reactions and 4 genes.
The model file names no subsystems; reactions are grouped by the subsystem or pathway that their identifiers have in BiGG, VMH, KEGG or MetaCyc, so a group may be only a fragment of its pathway.
The model names genes by KEGG entries, such as hak:KO116_00234. These are probably homologs, not this organism's own genes.

1. rxn03603 (rxn03603_c), EC 1.14.12.-
   O2 + Toluate + NADPH + H+ -> 4-Methylcyclohexa-3,5-diene-1,2-cis-diol-1-carboxylic acid + NADP  (cytosol)
   Genes: hak:KO116_00234

2. rxn03728 (rxn03728_c), EC 1.14.12.-
   o-Toluate + NADH + O2 + H+ -> 1,2-Dihydroxy-6-methylcyclohexa-3,5-dienecarboxylate + NAD  (cytosol)
   Genes: hak:KO116_00234

3. benzoate 1,2-dioxygenase (rxn03602_c), EC 1.14.12.-
   NADH + O2 + H+ + Toluate -> 4-Methylcyclohexa-3,5-diene-1,2-cis-diol-1-carboxylic acid + NAD  (cytosol)
   Genes: hak:KO116_00234

4. benzoate 1,2-dioxygenase (rxn03936_c), EC 1.14.12.-
   m-toluate + NADH + O2 + H+ -> 1,2-Dihydroxy-3-methylcyclohexa-3,5-dienecarboxylate + NAD  (cytosol)
   Genes: hak:KO116_00234

5. 4-Methylcatechol:oxygen 2,3-oxidoreductase(decyclizing) (rxn03607_c), EC 1.13.11.2
   4-Methylcatechol + O2 -> 2-Hydroxy-5-methyl-cis,cis-muconic semialdehyde + H+  (cytosol)
   Genes: sha:SH1720 or shh:ShL2_00444

6. 3-Methylcatechol:oxygen 2,3-oxidoreductase(decyclizing) (rxn02861_c), EC 1.13.11.2
   3-Methylcatechol + O2 -> 2-Hydroxy-6-oxo-hept-2,4-dienoate + H+  (cytosol)
   Genes: sha:SH1720 or shh:ShL2_00444

7. 2-Hydroxy-5-Methyl-Cis,Cis-Muconate 2-Oxo-5-Methyl-Cis-Muconate Isomerase (rxn03690_c), EC 5.3.2.-
   2-Hydroxy-5-methyl-cis,cis-muconate <-> 2-Oxo-5-methyl-cis-muconate  (cytosol)
   Genes: sha:SH1546

Genes: hak:KO116_00234, sha:SH1720, shh:ShL2_00444, sha:SH1546